Oxidative phosphate pentose cycle in an organism or community that the file does not name
Subsystem of Model Exported from COBRA Toolbox (emilpaulitz/PCM), a genome-scale metabolic model of an organism or community that the file does not name. It holds 22 reactions and 10 genes.

reaction | equation | compartment | EC | gene rule | PMID
R01056: D-ribose-5-phosphate aldose-ketose-isomerase | D-Ribose 5-phosphate + 0.000129888 prot_G00875 → Ribulose 5-phosphate | chloroplast | 5.3.1.6 | ATSus_1_3G13930 | -
R01056_REV: D-ribose-5-phosphate aldose-ketose-isomerase (reversible) | Ribulose 5-phosphate + 0.00196342 prot_G00875 → D-Ribose 5-phosphate | chloroplast | 5.3.1.6 | ATSus_1_3G13930 | -
R06863_REV_EXP_1: D-sedoheptulose-7-phosphate:thiamin diphosphate glycolaldehydetransferase (reversible) | D-Ribose 5-phosphate + alpha,beta-Dihydroxyethyl-TPP + 0.173375 prot_G00508 → ThPP, Thiamine pyrophosphate + 2 H+, proton + Sedoheptulose 7-phosphate | chloroplast | 2.2.1.1 | ATSus_1_2G44210 | -
R06861_EXP_1: D-xylulose-5-phosphate:thiamin diphosphate glycolaldehydetransferase; | ThPP, Thiamine pyrophosphate + 2 H+, proton + Xylulose 5-phosphate + 0.173375 prot_G00508 → Glyceraldehyde 3-phosphate + alpha,beta-Dihydroxyethyl-TPP | chloroplast | 2.2.1.1 | ATSus_1_2G44210 | -
R06861_REV_EXP_1: D-xylulose-5-phosphate:thiamin diphosphate glycolaldehydetransferase; (reversible) | Glyceraldehyde 3-phosphate + alpha,beta-Dihydroxyethyl-TPP + 0.173375 prot_G00508 → ThPP, Thiamine pyrophosphate + 2 H+, proton + Xylulose 5-phosphate | chloroplast | 2.2.1.1 | ATSus_1_2G44210 | -
R06861_EXP_2: D-xylulose-5-phosphate:thiamin diphosphate glycolaldehydetransferase; | ThPP, Thiamine pyrophosphate + 2 H+, proton + Xylulose 5-phosphate + 0.173354 prot_G00853 → Glyceraldehyde 3-phosphate + alpha,beta-Dihydroxyethyl-TPP | chloroplast | 2.2.1.1 | ATSus_1_3G56090 | -
R06861_REV_EXP_2: D-xylulose-5-phosphate:thiamin diphosphate glycolaldehydetransferase; (reversible) | Glyceraldehyde 3-phosphate + alpha,beta-Dihydroxyethyl-TPP + 0.173354 prot_G00853 → ThPP, Thiamine pyrophosphate + 2 H+, proton + Xylulose 5-phosphate | chloroplast | 2.2.1.1 | ATSus_1_3G56090 | -
R06863_EXP_1: D-sedoheptulose-7-phosphate:thiamin diphosphate glycolaldehydetransferase | ThPP, Thiamine pyrophosphate + 2 H+, proton + Sedoheptulose 7-phosphate + 0.173375 prot_G00508 → D-Ribose 5-phosphate + alpha,beta-Dihydroxyethyl-TPP | chloroplast | 2.2.1.1 | ATSus_1_2G44210 | -
R06863_REV_EXP_2: D-sedoheptulose-7-phosphate:thiamin diphosphate glycolaldehydetransferase (reversible) | D-Ribose 5-phosphate + alpha,beta-Dihydroxyethyl-TPP + 0.173354 prot_G00853 → ThPP, Thiamine pyrophosphate + 2 H+, proton + Sedoheptulose 7-phosphate | chloroplast | 2.2.1.1 | ATSus_1_3G56090 | -
R06863_EXP_2: D-sedoheptulose-7-phosphate:thiamin diphosphate glycolaldehydetransferase | ThPP, Thiamine pyrophosphate + 2 H+, proton + Sedoheptulose 7-phosphate + 0.173354 prot_G00853 → D-Ribose 5-phosphate + alpha,beta-Dihydroxyethyl-TPP | chloroplast | 2.2.1.1 | ATSus_1_3G56090 | -
R02739_REV: alpha-D-Glucose 6-phosphate ketol-isomerase (reversible) | 2 H+, proton + beta-D-glucose 6-phosphate + 0.0348543 prot_G01161 → alpha-D-Glucose 6-phosphate | chloroplast | 5.3.1.9, 5.1.3.15 | ATSus_1_4G31720 | -
R02739: alpha-D-Glucose 6-phosphate ketol-isomerase | alpha-D-Glucose 6-phosphate + 0.00797179 prot_G01161 → 2 H+, proton + beta-D-glucose 6-phosphate | chloroplast | 5.3.1.9, 5.1.3.15 | ATSus_1_4G31720 | -
R08575: sedoheptulose-7-phosphate:D-glyceraldehyde-3-phosphate glyceronetransferase | 2 H+, proton + Glyceraldehyde 3-phosphate + Sedoheptulose 7-phosphate + 0.850897 prot_G01241 → D-Fructose 6-phosphate + Erythrose 4-phosphate | chloroplast | 2.2.1.2 | ATSus_1_5G21180 | -
R02740_REV: alpha-D-Glucose 6-phosphate ketol-isomerase (reversible) | D-Fructose 6-phosphate + 0.0239154 prot_G01161 → alpha-D-Glucose 6-phosphate | chloroplast | 5.3.1.9 | ATSus_1_4G31720 | -
R02740: alpha-D-Glucose 6-phosphate ketol-isomerase | alpha-D-Glucose 6-phosphate + 0.00466817 prot_G01161 → D-Fructose 6-phosphate | chloroplast | 5.3.1.9 | ATSus_1_4G31720 | -
R08575_REV: sedoheptulose-7-phosphate:D-glyceraldehyde-3-phosphate glyceronetransferase (reversible) | D-Fructose 6-phosphate + Erythrose 4-phosphate + 0.496039 prot_G01241 → 2 H+, proton + Glyceraldehyde 3-phosphate + Sedoheptulose 7-phosphate | chloroplast | 2.2.1.2 | ATSus_1_5G21180 | -
R02736_EXP_1: beta-D-glucose-6-phosphate:NADP+ 1-oxoreductase | NADP+ + beta-D-glucose 6-phosphate + 0.00204559 prot_G00203 → NADPH + H+, proton + Glucono-delta-lactone-6-phosphate | chloroplast | 1.1.1.49 | ATSus_1_1G18210 | -
R02736_EXP_2: beta-D-glucose-6-phosphate:NADP+ 1-oxoreductase | NADP+ + beta-D-glucose 6-phosphate + 0.00196226 prot_G00321 → NADPH + H+, proton + Glucono-delta-lactone-6-phosphate | chloroplast | 1.1.1.49 | ATSus_1_1G32510 | -
R02736_EXP_3: beta-D-glucose-6-phosphate:NADP+ 1-oxoreductase | NADP+ + beta-D-glucose 6-phosphate + 0.00195767 prot_G01242 → NADPH + H+, proton + Glucono-delta-lactone-6-phosphate | chloroplast | 1.1.1.49 | ATSus_1_5G20890 | -
R02736_EXP_4: beta-D-glucose-6-phosphate:NADP+ 1-oxoreductase | NADP+ + beta-D-glucose 6-phosphate + 0.00191003 prot_G01434 → NADPH + H+, proton + Glucono-delta-lactone-6-phosphate | chloroplast | 1.1.1.49 | ATSus_1_5G35960 | -
R01529_REV: D-Ribulose-5-phosphate 3-epimerase (reversible) | Xylulose 5-phosphate + 0.000975235 prot_G01267 → Ribulose 5-phosphate | chloroplast | 5.1.3.1 | ATSus_1_5G60010 | -
R01529: D-Ribulose-5-phosphate 3-epimerase | Ribulose 5-phosphate + 0.000975235 prot_G01267 → Xylulose 5-phosphate | chloroplast | 5.1.3.1 | ATSus_1_5G60010 | -

Genes: ATSus_1_3G13930, ATSus_1_5G60010, ATSus_1_1G18210, ATSus_1_1G32510, ATSus_1_5G20890, ATSus_1_5G35960, ATSus_1_4G31720, ATSus_1_2G44210, ATSus_1_3G56090, ATSus_1_5G21180